A KEGG organism pathway
Organism: Mycolicibacterium gilvum Spyr1 (Prokaryotes > Bacteria > Actinomycetota > Mycolicibacterium) (part 3 of 3)
The steps and any description are KEGG's general ones. This genome's genes are matched to them by orthology.

Further reactions
  sn-Glycerol 3-phosphate <=> 1-Acyl-sn-glycerol 3-phosphate. sn-Glycerol 3-phosphate + Acyl-CoA <=> 1-Acyl-sn-glycerol 3-phosphate + CoA (R00851, EC 2.3.1.15). Catalysed by glycerol-3-phosphate O-acyltransferase: Mspyr1_19950.
  D-Ribulose 5-phosphate <=> D-Xylulose 5-phosphate (R01529, EC 5.1.3.1). Catalysed by ribulose-phosphate 3-epimerase: Mspyr1_30690.
  2-Polyprenyl-6-methoxy-1,4-benzoquinone <=> 2-Polyprenyl-3-methyl-6-methoxy-1,4-benzoquinone. 2-Polyprenyl-6-methoxy-1,4-benzoquinone + S-Adenosyl-L-methionine <=> 2-Polyprenyl-3-methyl-6-methoxy-1,4-benzoquinone + S-Adenosyl-L-homocysteine (R08774). Catalysed by demethylmenaquinone methyltransferase / 2-methoxy-6-polyprenyl-1,4-benzoquinol methylase: Mspyr1_08050.
  D-Fructose 6-phosphate <=> D-Fructose 1,6-bisphosphate. ATP + D-Fructose 6-phosphate <=> ADP + D-Fructose 1,6-bisphosphate (R00756, EC 2.7.1.11). Catalysed by 6-phosphofructokinase 2: Mspyr1_44050; ATP-dependent phosphofructokinase / diphosphate-dependent phosphofructokinase: Mspyr1_35900.
  D-Fructose 1,6-bisphosphate <=> Glycerone phosphate + D-Glyceraldehyde 3-phosphate (R01068, EC 4.1.2.13). Catalysed by fructose-bisphosphate aldolase, class I: Mspyr1_28920; fructose-bisphosphate aldolase, class II: Mspyr1_05420.
  D-Glyceraldehyde 3-phosphate <=> Glycerone phosphate (R01015, EC 5.3.1.1). Catalysed by triosephosphate isomerase (TIM): Mspyr1_30500.
  D-Glyceraldehyde 3-phosphate <=> 3-Phospho-D-glyceroyl phosphate. D-Glyceraldehyde 3-phosphate + Orthophosphate + NAD+ <=> 3-Phospho-D-glyceroyl phosphate + NADH + H+ (R01061, EC 1.2.1.12). Catalysed by glyceraldehyde 3-phosphate dehydrogenase (phosphorylating): Mspyr1_30520.
  D-Glyceraldehyde 3-phosphate + D-Fructose 6-phosphate <=> D-Erythrose 4-phosphate + D-Xylulose 5-phosphate. D-Fructose 6-phosphate + D-Glyceraldehyde 3-phosphate <=> D-Erythrose 4-phosphate + D-Xylulose 5-phosphate (R01067, EC 2.2.1.1). Catalysed by transketolase: Mspyr1_30350.
  D-Glyceraldehyde 3-phosphate + Sedoheptulose 7-phosphate <=> D-Xylulose 5-phosphate + D-Ribose 5-phosphate. Sedoheptulose 7-phosphate + D-Glyceraldehyde 3-phosphate <=> D-Ribose 5-phosphate + D-Xylulose 5-phosphate (R01641, EC 2.2.1.1). Catalysed by transketolase: Mspyr1_30350.
  D-Ribose 5-phosphate <=> 5-Phospho-alpha-D-ribose 1-diphosphate. ATP + D-Ribose 5-phosphate <=> AMP + 5-Phospho-alpha-D-ribose 1-diphosphate (R01049, EC 2.7.6.1). Catalysed by ribose-phosphate pyrophosphokinase: Mspyr1_13460.
  D-Ribose 5-phosphate <=> D-Ribulose 5-phosphate (R01056, EC 5.3.1.6). Catalysed by ribose 5-phosphate isomerase B: Mspyr1_20130.
  D-Glyceraldehyde 3-phosphate + Sedoheptulose 7-phosphate <=> D-Erythrose 4-phosphate + D-Fructose 6-phosphate. Sedoheptulose 7-phosphate + D-Glyceraldehyde 3-phosphate <=> D-Erythrose 4-phosphate + D-Fructose 6-phosphate (R08575, EC 2.2.1.2). Catalysed by transaldolase: Mspyr1_30360.
  D-Fructose 6-phosphate <=> D-Fructose 1,6-bisphosphate. D-Fructose 1,6-bisphosphate + H2O <=> D-Fructose 6-phosphate + Orthophosphate (R00762, EC 3.1.3.11). Catalysed by fructose-1,6-bisphosphatase II: Mspyr1_14900.
  D-Fructose 6-phosphate <=> D-Fructose 1,6-bisphosphate. Diphosphate + D-Fructose 6-phosphate <=> Orthophosphate + D-Fructose 1,6-bisphosphate (R00764, EC 2.7.1.90). Catalysed by ATP-dependent phosphofructokinase / diphosphate-dependent phosphofructokinase: Mspyr1_35900.
  2-Oxoadipate <=> Glutaryl-CoA. 2-Oxoadipate + CoA + NAD+ <=> Glutaryl-CoA + CO2 + NADH + H+ (R01933, EC 1.2.1.-). Catalysed by dihydrolipoyl dehydrogenase: Mspyr1_06690.
  Glutaryl-CoA <=> Crotonoyl-CoA. Glutaryl-CoA + Electron-transferring flavoprotein <=> Crotonoyl-CoA + Reduced electron-transferring flavoprotein + CO2 (R02488, EC 1.3.8.6). Catalysed by glutaryl-CoA dehydrogenase: Mspyr1_39120.
  Indole <=> L-Tryptophan. L-Serine + Indole <=> L-Tryptophan + H2O (R00674, EC 4.2.1.20). Catalysed by tryptophan synthase alpha chain: Mspyr1_29420; tryptophan synthase beta chain: Mspyr1_29430; tryptophan synthase beta chain: Mspyr1_24930.
  L-Arginine <=> L-Citrulline. L-Arginine + H2O <=> L-Citrulline + Ammonia (R00552, EC 3.5.3.6). Catalysed by arginine deiminase: Mspyr1_13250.
  Agmatine <=> Putrescine. Agmatine + H2O <=> Putrescine + Urea (R01157, EC 3.5.3.11). Catalysed by agmatinase: Mspyr1_06890.
  Propanoyl-CoA <=> (S)-Methylmalonyl-CoA. ATP + Propanoyl-CoA + HCO3- <=> ADP + Orthophosphate + (S)-Methylmalonyl-CoA (R01859, EC 6.4.1.3). Catalysed by acetyl-CoA/propionyl-CoA/long-chain acyl-CoA carboxylase, biotin carboxylase, biotin carboxyl carrier protein: Mspyr1_41930; acetyl-CoA/propionyl-CoA carboxylase carboxyl transferase subunit: Mspyr1_22150; propionyl-CoA/long-chain acyl-CoA carboxylase carboxyl transferase subunit: Mspyr1_41830; acyl-CoA carboxylase epsilon subunit: Mspyr1_41840.
  Prephenate <=> 3-(4-Hydroxyphenyl)pyruvate. Prephenate + NAD+ <=> 3-(4-Hydroxyphenyl)pyruvate + CO2 + NADH + H+ (R01728, EC 1.3.1.12). Catalysed by prephenate dehydrogenase: Mspyr1_49700.
  Isocitrate <=> Oxalosuccinate. Isocitrate + NADP+ <=> Oxalosuccinate + NADPH + H+ (R01899, EC 1.1.1.42). Catalysed by isocitrate dehydrogenase: Mspyr1_27920.
  Oxalosuccinate <=> 2-Oxoglutarate. Oxalosuccinate <=> 2-Oxoglutarate + CO2 (R00268, EC 1.1.1.42). Catalysed by isocitrate dehydrogenase: Mspyr1_27920.
  (S)-Malate <=> Oxaloacetate. (S)-Malate + Quinone <=> Oxaloacetate + Hydroquinone (R00361, EC 1.1.5.4). Catalysed by malate dehydrogenase (quinone): Mspyr1_33970.
  (S)-Malate <=> Fumarate. (S)-Malate <=> Fumarate + H2O (R01082, EC 4.2.1.2). Catalysed by fumarate hydratase, class II: Mspyr1_14890.
  D-Glucose 1-phosphate <=> alpha-D-Glucose 6-phosphate (R00959, EC 5.4.2.2). Catalysed by phosphoglucomutase: Mspyr1_38020.
  alpha-D-Glucose 6-phosphate <=> beta-D-Glucose 6-phosphate (R02739, EC 5.3.1.9). Catalysed by glucose-6-phosphate isomerase: Mspyr1_12580.
  beta-D-Glucose 6-phosphate <=> D-Glucono-1,5-lactone 6-phosphate. beta-D-Glucose 6-phosphate + NADP+ <=> D-Glucono-1,5-lactone 6-phosphate + NADPH + H+ (R02736, EC 1.1.1.363, 1.1.1.49). Catalysed by glucose-6-phosphate 1-dehydrogenase: Mspyr1_05100, Mspyr1_30370, Mspyr1_36090.
  D-Glucono-1,5-lactone 6-phosphate <=> 6-Phospho-D-gluconate. D-Glucono-1,5-lactone 6-phosphate + H2O <=> 6-Phospho-D-gluconate (R02035, EC 3.1.1.31). Catalysed by 6-phosphogluconolactonase: Mspyr1_30390.
  6-Phospho-D-gluconate <=> D-Ribulose 5-phosphate. 6-Phospho-D-gluconate + NADP+ <=> D-Ribulose 5-phosphate + CO2 + NADPH + H+ (R01528, EC 1.1.1.44). Catalysed by 6-phosphogluconate dehydrogenase: Mspyr1_00030, Mspyr1_26900.
  6-Phospho-D-gluconate <=> D-Ribulose 5-phosphate. 6-Phospho-D-gluconate + NAD+ <=> D-Ribulose 5-phosphate + CO2 + NADH + H+ (R10221, EC 1.1.1.343). Catalysed by 6-phosphogluconate dehydrogenase: Mspyr1_00030, Mspyr1_26900.
  beta-D-Glucose 6-phosphate <=> D-Glucono-1,5-lactone 6-phosphate. beta-D-Glucose 6-phosphate + NAD+ <=> D-Glucono-1,5-lactone 6-phosphate + NADH + H+ (R10907, EC 1.1.1.363). Catalysed by glucose-6-phosphate 1-dehydrogenase: Mspyr1_05100, Mspyr1_30370, Mspyr1_36090.
  alpha-D-Glucose 6-phosphate <=> beta-D-Fructose 6-phosphate (R02740, EC 5.3.1.9). Catalysed by glucose-6-phosphate isomerase: Mspyr1_12580.
  alpha-D-Glucose 6-phosphate <=> D-Fructose 6-phosphate (R13199, EC 5.3.1.9). Catalysed by glucose-6-phosphate isomerase: Mspyr1_12580.
  D-Glucose 1-phosphate <=> D-Glucose 6-phosphate (R08639, EC 5.4.2.2). Catalysed by phosphoglucomutase: Mspyr1_38020.
  D-Glucose 6-phosphate <=> D-Glucose. ATP + D-Glucose <=> ADP + D-Glucose 6-phosphate (R00299, EC 2.7.1.2). Catalysed by glucokinase: Mspyr1_45190.
  D-Gluconic acid <=> 6-Phospho-D-gluconate. ATP + D-Gluconic acid <=> ADP + 6-Phospho-D-gluconate (R01737, EC 2.7.1.12). Catalysed by gluconokinase: Mspyr1_02610.
  D-Glucose 6-phosphate <=> D-Fructose 6-phosphate (R00771, EC 5.3.1.9). Catalysed by glucose-6-phosphate isomerase: Mspyr1_12580.
  D-Glucose 6-phosphate <=> 1D-myo-Inositol 3-phosphate (R07324, EC 5.5.1.4). Catalysed by myo-inositol-1-phosphate synthase: Mspyr1_53070.
  1D-myo-Inositol 3-phosphate <=> myo-Inositol. 1D-myo-Inositol 3-phosphate + H2O <=> myo-Inositol + Orthophosphate (R01187, EC 3.1.3.25). Catalysed by myo-inositol-1(or 4)-monophosphatase: Mspyr1_29510, Mspyr1_32820.
  myo-Inositol <=> 2,4,6/3,5-Pentahydroxycyclohexanone. myo-Inositol + NAD+ <=> 2,4,6/3,5-Pentahydroxycyclohexanone + NADH + H+ (R01183, EC 1.1.1.18). Catalysed by myo-inositol 2-dehydrogenase / D-chiro-inositol 1-dehydrogenase: Mspyr1_20330, Mspyr1_20480.
  Starch <=> D-Glucose 1-phosphate. Starch + Orthophosphate <=> Amylose + D-Glucose 1-phosphate (R02111, EC 2.4.1.1). Catalysed by glycogen phosphorylase: Mspyr1_17780, Mspyr1_45640; 4-alpha-glucanotransferase: Mspyr1_27530, Mspyr1_51940.
  Starch <=> Maltose + Dextrin. Starch <=> Dextrin + Maltose (R02112, EC 3.2.1.133). Catalysed by cyclomaltodextrinase / maltogenic alpha-amylase / neopullulanase: Mspyr1_26620.
  Maltodextrin <=> Maltose. Maltodextrin + H2O <=> Maltose (R11262, EC 3.2.1.133). Catalysed by cyclomaltodextrinase / maltogenic alpha-amylase / neopullulanase: Mspyr1_26620.
  alpha,alpha-Trehalose <=> D-Glucose. alpha,alpha-Trehalose + H2O <=> 2 D-Glucose (R00010, EC 3.2.1.28). Catalysed by alpha,alpha-trehalase: Mspyr1_44070; alpha,alpha-trehalase: Mspyr1_21130.
  L-Homoserine <=> O-Succinyl-L-homoserine. Succinyl-CoA + L-Homoserine <=> CoA + O-Succinyl-L-homoserine (R01777, EC 2.3.1.46). Catalysed by homoserine O-acetyltransferase/O-succinyltransferase: Mspyr1_42920.
  O-Succinyl-L-homoserine <=> Succinate + L-Cystathionine. O-Succinyl-L-homoserine + L-Cysteine <=> L-Cystathionine + Succinate (R03260, EC 2.5.1.48). Catalysed by cystathionine gamma-synthase: Mspyr1_14700.
  Succinate <=> Succinyl-CoA. ATP + Succinate + CoA <=> ADP + Orthophosphate + Succinyl-CoA (R00405, EC 6.2.1.5). Catalysed by succinyl-CoA synthetase alpha subunit: Mspyr1_12660; succinyl-CoA synthetase beta subunit: Mspyr1_12650.
  Succinate <=> Fumarate. Quinone + Succinate <=> Hydroquinone + Fumarate (R02164, EC 1.3.5.1). Catalysed by succinate dehydrogenase flavoprotein subunit: Mspyr1_01550, Mspyr1_03620, Mspyr1_42560; succinate dehydrogenase iron-sulfur subunit: Mspyr1_03610, Mspyr1_42570; succinate dehydrogenase cytochrome b subunit: Mspyr1_42540; succinate dehydrogenase membrane anchor subunit: Mspyr1_42550.
  L-Threonine <=> Glycine. L-Threonine <=> Glycine + Acetaldehyde (R00751, EC 4.1.2.48). Catalysed by threonine aldolase: Mspyr1_45730.
  L-Threonine <=> 2-Oxobutanoate. L-Threonine <=> 2-Oxobutanoate + Ammonia (R00996, EC 4.3.1.19). Catalysed by threonine dehydratase: Mspyr1_29770.
  gamma-Carotene <=> Chlorobactene. gamma-Carotene + 2 Acceptor <=> Chlorobactene + 2 Reduced acceptor (R07541, EC 1.3.99.39). Catalysed by carotenoid phi-ring synthase / carotenoid chi-ring synthase: Mspyr1_12450.
  beta-Citronellol <=> (R)-(+)-Citronellal. beta-Citronellol + NAD+ <=> (R)-(+)-Citronellal + NADH + H+ (R10125, EC 1.1.1.-). Catalysed by citronellol/citronellal dehydrogenase: Mspyr1_18180, Mspyr1_18280, Mspyr1_40240.
  Penicillin <=> Penicilloic acid. Penicillin + H2O <=> Penicilloic acid (R06363, EC 3.5.2.6). Catalysed by beta-lactamase class A: Mspyr1_33650.
  Fe-coproporphyrin III <=> Coproporphyrin III. Fe-coproporphyrin III + 2 H+ <=> Coproporphyrin III + Fe2+ (R11329, EC 4.99.1.9). Catalysed by protoporphyrin/coproporphyrin ferrochelatase: Mspyr1_30020.
  Aminofructose 6-phosphate <=> Iminoerythrose 4-phosphate. Aminofructose 6-phosphate + D-Ribose 5-phosphate <=> Iminoerythrose 4-phosphate + Sedoheptulose 7-phosphate (R06590, EC 2.2.1.1). Catalysed by transketolase: Mspyr1_30350.
  Cadaverine <=> 5-Aminopentanal. Cadaverine + H2O + Oxygen <=> 5-Aminopentanal + Ammonia + Hydrogen peroxide (R06740, EC 1.4.3.21). Catalysed by primary-amine oxidase: Mspyr1_24430, Mspyr1_34680.
  AMP <=> ADP. ATP + AMP <=> 2 ADP (R00127, EC 2.7.4.3). Catalysed by adenylate kinase: Mspyr1_44390.
  IMP <=> 1-(5'-Phosphoribosyl)-5-formamido-4-imidazolecarboxamide. IMP + H2O <=> 1-(5'-Phosphoribosyl)-5-formamido-4-imidazolecarboxamide (R01127, EC 3.5.4.10). Catalysed by phosphoribosylaminoimidazolecarboxamide formyltransferase / IMP cyclohydrolase: IMP cyclohydrolase (Mspyr1_12740).
  IMP <=> Xanthosine 5'-phosphate. IMP + NAD+ + H2O <=> Xanthosine 5'-phosphate + NADH + H+ (R01130, EC 1.1.1.205). Catalysed by IMP dehydrogenase: Mspyr1_43250, Mspyr1_43260.
  Xanthosine 5'-phosphate <=> Xanthine. Xanthosine 5'-phosphate + Diphosphate <=> Xanthine + 5-Phospho-alpha-D-ribose 1-diphosphate (R02142, EC 2.4.2.8). Catalysed by hypoxanthine phosphoribosyltransferase: Mspyr1_47590.
  Xanthosine 5'-phosphate <=> Xanthosine. Xanthosine 5'-phosphate + H2O <=> Xanthosine + Orthophosphate (R02719, EC 3.1.3.5). Catalysed by 5'/3'-nucleotidase: 5'-nucleotidase (Mspyr1_52400).
  Xanthosine <=> Xanthine. Xanthosine + H2O <=> Xanthine + D-Ribose (R02143, EC 3.2.2.1). Catalysed by purine nucleosidase: Mspyr1_43140.
  Xanthosine <=> Xanthine. Xanthosine + Orthophosphate <=> Xanthine + alpha-D-Ribose 1-phosphate (R02297, EC 2.4.2.1). Catalysed by purine-nucleoside phosphorylase: Mspyr1_42380.
  L-Asparagine <=> L-Aspartate. L-Asparagine + H2O <=> L-Aspartate + Ammonia (R00485, EC 3.5.1.1). Catalysed by L-asparaginase: Mspyr1_29840.
  Sulfate <=> Adenylyl sulfate. ATP + Sulfate <=> Diphosphate + Adenylyl sulfate (R00529, EC 2.7.7.4). Catalysed by bifunctional enzyme CysN/CysC: sulfate adenylyltransferase subunit 1 (Mspyr1_17030); sulfate adenylyltransferase subunit 2: Mspyr1_17020.
  L-Asparagine <=> L-Aspartate. ATP + L-Aspartate + L-Glutamine + H2O <=> AMP + Diphosphate + L-Asparagine + L-Glutamate (R00578, EC 6.3.5.4). Catalysed by asparagine synthase (glutamine-hydrolysing): Mspyr1_22800, Mspyr1_34110.
  (S)-Lactate <=> Pyruvate. (S)-Lactate + NAD+ <=> Pyruvate + NADH + H+ (R00703, EC 1.1.1.27). Catalysed by L-lactate dehydrogenase: Mspyr1_04500.
  Ethanol <=> Acetaldehyde. Ethanol + NADP+ <=> Acetaldehyde + NADPH + H+ (R00746, EC 1.1.1.2). Catalysed by alcohol dehydrogenase (NADP+): Mspyr1_36250.
  Ethanol <=> Acetaldehyde. Ethanol + NAD+ <=> Acetaldehyde + NADH + H+ (R00754, EC 1.1.1.1). Catalysed by alcohol dehydrogenase: Mspyr1_05400; S-(hydroxymethyl)glutathione dehydrogenase / alcohol dehydrogenase: Mspyr1_09790; alcohol dehydrogenase, propanol-preferring: Mspyr1_26740, Mspyr1_43680.
  5-Phosphoribosylamine <=> 5-Phospho-alpha-D-ribose 1-diphosphate. 5-Phosphoribosylamine + Diphosphate + L-Glutamate <=> L-Glutamine + 5-Phospho-alpha-D-ribose 1-diphosphate + H2O (R01072, EC 2.4.2.14). Catalysed by amidophosphoribosyltransferase: Mspyr1_10210.
  L-Leucine <=> 4-Methyl-2-oxopentanoate. L-Leucine + 2-Oxoglutarate <=> 4-Methyl-2-oxopentanoate + L-Glutamate (R01090, EC 2.6.1.42). Catalysed by branched-chain amino acid aminotransferase: Mspyr1_22720.
  Butanoyl-CoA <=> Crotonoyl-CoA. Butanoyl-CoA + FAD <=> FADH2 + Crotonoyl-CoA (R01175, EC 1.3.3.6, 1.3.8.7). Catalysed by acyl-CoA oxidase: Mspyr1_21640; acyl-CoA dehydrogenase: Mspyr1_00980, Mspyr1_03580, Mspyr1_12830, Mspyr1_18680, Mspyr1_18720, Mspyr1_18770, Mspyr1_31720, Mspyr1_38550, Mspyr1_38670, Mspyr1_39580, Mspyr1_45880, Mspyr1_50930.
  alpha-D-Glucose <=> beta-D-Glucose (R01602, EC 5.1.3.3). Catalysed by aldose 1-epimerase: Mspyr1_05200.
  beta-D-Glucose <=> beta-D-Glucose 6-phosphate. ATP + beta-D-Glucose <=> ADP + beta-D-Glucose 6-phosphate (R01600, EC 2.7.1.2). Catalysed by glucokinase: Mspyr1_45190.
  beta-D-Glucose <=> beta-D-Glucose 6-phosphate. Polyphosphate + beta-D-Glucose <=> Polyphosphate + beta-D-Glucose 6-phosphate (R02187, EC 2.7.1.63). Catalysed by polyphosphate glucokinase: Mspyr1_32830.
  Apo-[acyl-carrier protein] <=> Acyl-carrier protein. CoA + Apo-[acyl-carrier protein] <=> Adenosine 3',5'-bisphosphate + Acyl-carrier protein (R01625, EC 2.7.8.7). Catalysed by holo-[acyl-carrier protein] synthase: Mspyr1_19600.
  alpha-D-Glucose <=> alpha-D-Glucose 6-phosphate. ATP + alpha-D-Glucose <=> ADP + alpha-D-Glucose 6-phosphate (R01786, EC 2.7.1.2). Catalysed by glucokinase: Mspyr1_45190.
  (S)-3-Hydroxybutanoyl-CoA <=> Acetoacetyl-CoA. (S)-3-Hydroxybutanoyl-CoA + NAD+ <=> Acetoacetyl-CoA + NADH + H+ (R01975, EC 1.1.1.35). Catalysed by 3-hydroxyacyl-CoA dehydrogenase / enoyl-CoA hydratase / 3-hydroxybutyryl-CoA epimerase: 3-hydroxyacyl-CoA dehydrogenase (Mspyr1_10740).
  alpha-D-Glucose <=> alpha-D-Glucose 6-phosphate. Polyphosphate + alpha-D-Glucose <=> Polyphosphate + alpha-D-Glucose 6-phosphate (R02189, EC 2.7.1.63). Catalysed by polyphosphate glucokinase: Mspyr1_32830.
  N-Acetylornithine <=> N-Acetyl-L-glutamate 5-semialdehyde. N-Acetylornithine + 2-Oxoglutarate <=> N-Acetyl-L-glutamate 5-semialdehyde + L-Glutamate (R02283, EC 2.6.1.11). Catalysed by acetylornithine/N-succinyldiaminopimelate aminotransferase: Mspyr1_28690.
  Long-chain alcohol <=> Wax ester. Long-chain acyl-CoA + Long-chain alcohol <=> CoA + Wax ester (R13459, EC 2.3.1.75). Catalysed by wax synthase / diacylglycerol O-acyltransferase: Mspyr1_03150, Mspyr1_08590, Mspyr1_14270, Mspyr1_18540, Mspyr1_19680, Mspyr1_19930, Mspyr1_34340, Mspyr1_43950, Mspyr1_51300.
  (R,R)-Butane-2,3-diol <=> (R)-Acetoin. (R,R)-Butane-2,3-diol + NAD+ <=> (R)-Acetoin + NADH + H+ (R02946, EC 1.1.1.4). Catalysed by (R,R)-butanediol dehydrogenase / meso-butanediol dehydrogenase / diacetyl reductase: Mspyr1_01640, Mspyr1_01860, Mspyr1_06580; meso-butanediol dehydrogenase / (S,S)-butanediol dehydrogenase / diacetyl reductase: Mspyr1_06590.
  (S)-3-Hydroxybutanoyl-CoA <=> Crotonoyl-CoA. (S)-3-Hydroxybutanoyl-CoA <=> Crotonoyl-CoA + H2O (R03026, EC 4.2.1.17). Catalysed by enoyl-CoA hydratase: Mspyr1_09260, Mspyr1_09520, Mspyr1_11390, Mspyr1_12790, Mspyr1_14600, Mspyr1_14610, Mspyr1_15520, Mspyr1_19860, Mspyr1_33790, Mspyr1_36160, Mspyr1_37030, Mspyr1_42270, Mspyr1_45030, Mspyr1_45450, Mspyr1_46770, Mspyr1_49910; 3-hydroxyacyl-CoA dehydrogenase / enoyl-CoA hydratase / 3-hydroxybutyryl-CoA epimerase: 3-hydroxyacyl-CoA dehydrogenase.
  (S)-2-Methylbutanoyl-CoA <=> 2-Methylbut-2-enoyl-CoA. (S)-2-Methylbutanoyl-CoA + Acceptor <=> 2-Methylbut-2-enoyl-CoA + Reduced acceptor (R03172, EC 1.3.8.5, 1.3.8.7). Catalysed by acyl-CoA dehydrogenase: Mspyr1_00980, Mspyr1_03580, Mspyr1_12830, Mspyr1_18680, Mspyr1_18720, Mspyr1_18770, Mspyr1_31720, Mspyr1_38550, Mspyr1_38670, Mspyr1_39580, Mspyr1_45880, Mspyr1_50930; short-chain 2-methylacyl-CoA dehydrogenase: Mspyr1_19830.
  (S,S)-Butane-2,3-diol <=> (S)-Acetoin. (S,S)-Butane-2,3-diol + NAD+ <=> (S)-Acetoin + NADH + H+ (R03707, EC 1.1.1.76). Catalysed by meso-butanediol dehydrogenase / (S,S)-butanediol dehydrogenase / diacetyl reductase: Mspyr1_06590; meso-butanediol dehydrogenase / (S,S)-butanediol dehydrogenase / diacetyl reductase: Mspyr1_21970.
  5-Phosphoribosylamine <=> 5'-Phosphoribosylglycinamide. ATP + 5-Phosphoribosylamine + Glycine <=> ADP + Orthophosphate + 5'-Phosphoribosylglycinamide (R04144, EC 6.3.4.13). Catalysed by phosphoribosylamine---glycine ligase: Mspyr1_09940.
  5'-Phosphoribosylglycinamide <=> 5'-Phosphoribosyl-N-formylglycinamide. 10-Formyltetrahydrofolate + 5'-Phosphoribosylglycinamide <=> Tetrahydrofolate + 5'-Phosphoribosyl-N-formylglycinamide (R04325, EC 2.1.2.2). Catalysed by phosphoribosylglycinamide formyltransferase 1: Mspyr1_12730.
  5'-Phosphoribosyl-N-formylglycinamide <=> 2-(Formamido)-N1-(5'-phosphoribosyl)acetamidine. ATP + 5'-Phosphoribosyl-N-formylglycinamide + L-Glutamine + H2O <=> ADP + Orthophosphate + 2-(Formamido)-N1-(5'-phosphoribosyl)acetamidine + L-Glutamate (R04463, EC 6.3.5.3). Catalysed by phosphoribosylformylglycinamidine synthase subunit PurS: Mspyr1_10100; phosphoribosylformylglycinamidine synthase subunit PurQ / glutaminase: Mspyr1_10110; phosphoribosylformylglycinamidine synthase subunit PurL: Mspyr1_10160.
  2-(Formamido)-N1-(5'-phosphoribosyl)acetamidine <=> Aminoimidazole ribotide. ATP + 2-(Formamido)-N1-(5'-phosphoribosyl)acetamidine <=> ADP + Orthophosphate + Aminoimidazole ribotide (R04208, EC 6.3.3.1). Catalysed by phosphoribosylformylglycinamidine cyclo-ligase: Mspyr1_10230.
  Aminoimidazole ribotide <=> 5-Carboxyamino-1-(5-phospho-D-ribosyl)imidazole. ATP + Aminoimidazole ribotide + HCO3- <=> ADP + Orthophosphate + 5-Carboxyamino-1-(5-phospho-D-ribosyl)imidazole (R07404, EC 6.3.4.18). Catalysed by 5-(carboxyamino)imidazole ribonucleotide synthase: Mspyr1_40790.
  5-Carboxyamino-1-(5-phospho-D-ribosyl)imidazole <=> 1-(5-Phospho-D-ribosyl)-5-amino-4-imidazolecarboxylate (R07405, EC 5.4.99.18). Catalysed by 5-(carboxyamino)imidazole ribonucleotide mutase: Mspyr1_40780.
  1-(5-Phospho-D-ribosyl)-5-amino-4-imidazolecarboxylate <=> 1-(5'-Phosphoribosyl)-5-amino-4-(N-succinocarboxamide)-imidazole. ATP + 1-(5-Phospho-D-ribosyl)-5-amino-4-imidazolecarboxylate + L-Aspartate <=> ADP + Orthophosphate + 1-(5'-Phosphoribosyl)-5-amino-4-(N-succinocarboxamide)-imidazole (R04591, EC 6.3.2.6). Catalysed by phosphoribosylaminoimidazole-succinocarboxamide synthase: Mspyr1_10020.
  1-(5'-Phosphoribosyl)-5-amino-4-(N-succinocarboxamide)-imidazole <=> 1-(5'-Phosphoribosyl)-5-amino-4-imidazolecarboxamide. 1-(5'-Phosphoribosyl)-5-amino-4-(N-succinocarboxamide)-imidazole <=> Fumarate + 1-(5'-Phosphoribosyl)-5-amino-4-imidazolecarboxamide (R04559, EC 4.3.2.2). Catalysed by adenylosuccinate lyase: Mspyr1_09990.
  1-(5'-Phosphoribosyl)-5-amino-4-imidazolecarboxamide <=> 1-(5'-Phosphoribosyl)-5-formamido-4-imidazolecarboxamide. 10-Formyltetrahydrofolate + 1-(5'-Phosphoribosyl)-5-amino-4-imidazolecarboxamide <=> Tetrahydrofolate + 1-(5'-Phosphoribosyl)-5-formamido-4-imidazolecarboxamide (R04560, EC 2.1.2.3). Catalysed by phosphoribosylaminoimidazolecarboxamide formyltransferase / IMP cyclohydrolase: IMP cyclohydrolase.
  5'-Phosphoribosylglycinamide <=> 5'-Phosphoribosyl-N-formylglycinamide. Formate + ATP + 5'-Phosphoribosylglycinamide <=> ADP + Orthophosphate + 5'-Phosphoribosyl-N-formylglycinamide (R06974, EC 6.3.1.21). Catalysed by phosphoribosylglycinamide formyltransferase 2: Mspyr1_05550, Mspyr1_14630.
  (2S,3S)-3-Hydroxy-2-methylbutanoyl-CoA <=> 2-Methylacetoacetyl-CoA. (2S,3S)-3-Hydroxy-2-methylbutanoyl-CoA + NAD+ <=> 2-Methylacetoacetyl-CoA + NADH + H+ (R04203, EC 1.1.1.35). Catalysed by 3-hydroxyacyl-CoA dehydrogenase / enoyl-CoA hydratase / 3-hydroxybutyryl-CoA epimerase: 3-hydroxyacyl-CoA dehydrogenase.
  (2S,3S)-3-Hydroxy-2-methylbutanoyl-CoA <=> 2-Methylbut-2-enoyl-CoA. (2S,3S)-3-Hydroxy-2-methylbutanoyl-CoA <=> 2-Methylbut-2-enoyl-CoA + H2O (R04204, EC 4.2.1.17). Catalysed by enoyl-CoA hydratase: Mspyr1_09260, Mspyr1_09520, Mspyr1_11390, Mspyr1_12790, Mspyr1_14600, Mspyr1_14610, Mspyr1_15520, Mspyr1_19860, Mspyr1_33790, Mspyr1_36160, Mspyr1_37030, Mspyr1_42270, Mspyr1_45030, Mspyr1_45450, Mspyr1_46770, Mspyr1_49910; 3-hydroxyacyl-CoA dehydrogenase / enoyl-CoA hydratase / 3-hydroxybutyryl-CoA epimerase: 3-hydroxyacyl-CoA dehydrogenase.
  2-Octaprenyl-6-methoxy-1,4-benzoquinone <=> 2-Octaprenyl-3-methyl-6-methoxy-1,4-benzoquinone. 2-Octaprenyl-6-methoxy-1,4-benzoquinone + S-Adenosyl-L-methionine <=> 2-Octaprenyl-3-methyl-6-methoxy-1,4-benzoquinone + S-Adenosyl-L-homocysteine (R04990). Catalysed by demethylmenaquinone methyltransferase / 2-methoxy-6-polyprenyl-1,4-benzoquinol methylase: Mspyr1_08050.
  1,7-Dimethylxanthine <=> 5-Acetylamino-6-formylamino-3-methyluracil (R07940, EC 2.3.1.5). Catalysed by arylamine N-acetyltransferase: Mspyr1_03210.
  meso-2,3-Butanediol <=> (S)-Acetoin. meso-2,3-Butanediol + NAD+ <=> (S)-Acetoin + NADH + H+ (R10504, EC 1.1.1.-). Catalysed by (R,R)-butanediol dehydrogenase / meso-butanediol dehydrogenase / diacetyl reductase: Mspyr1_01640, Mspyr1_01860, Mspyr1_06580.
  meso-2,3-Butanediol <=> (R)-Acetoin. meso-2,3-Butanediol + NAD+ <=> (R)-Acetoin + NADH + H+ (R10505, EC 1.1.1.-). Catalysed by meso-butanediol dehydrogenase / (S,S)-butanediol dehydrogenase / diacetyl reductase: Mspyr1_06590; meso-butanediol dehydrogenase / (S,S)-butanediol dehydrogenase / diacetyl reductase: Mspyr1_21970.
  Very-long-chain acyl-CoA <=> Very-long-chain alpha-carboxyacyl-CoA. ATP + Very-long-chain acyl-CoA + HCO3- <=> ADP + Orthophosphate + Very-long-chain alpha-carboxyacyl-CoA (R13256, EC 6.4.1.-). Catalysed by acetyl-CoA/propionyl-CoA/long-chain acyl-CoA carboxylase, biotin carboxylase, biotin carboxyl carrier protein: Mspyr1_41930; long-chain acyl-CoA carboxylase carboxyl transferase subunit: Mspyr1_50170; propionyl-CoA/long-chain acyl-CoA carboxylase carboxyl transferase subunit: Mspyr1_41830; acyl-CoA carboxylase epsilon subunit: Mspyr1_41840.
  Bilirubin <=> Biliverdin. Bilirubin + Oxidised coenzyme F420-(gamma-Glu)n <=> Biliverdin + Reduced coenzyme F420-(gamma-Glu)n (R12481, EC 1.3.98.-). Catalysed by F420H(2)-dependent biliverdin reductase: Mspyr1_24150.
  Links Long-chain (3R)-3-hydroxyacyl-[acyl-carrier protein] and Long-chain trans-2-enoyl-[acyl-carrier protein]. Long-chain (3R)-3-hydroxyacyl-[acyl-carrier protein] <=> Long-chain trans-2-enoyl-[acyl-carrier protein] + H2O (R13260, EC 4.2.1.-). Catalysed by meromycolic acid (3R)-3-hydroxyacyl-[acyl-carrier protein] dehydratase HadA: Mspyr1_45390; meromycolic acid (3R)-3-hydroxyacyl-[acyl-carrier protein] dehydratase HadB: Mspyr1_45380.
  Links Very-long-chain (3R)-3-hydroxyacyl-[acyl-carrier protein] and Very-long-chain 3-oxoacyl-[acyl-carrier protein]. Very-long-chain (3R)-3-hydroxyacyl-[acyl-carrier protein] + NADP+ <=> Very-long-chain 3-oxoacyl-[acyl-carrier protein] + NADPH + H+ (R13263, EC 1.1.1.-). Catalysed by meromycolic acid 3-oxoacyl-[acyl-carrier protein] reductase: Mspyr1_30040.
  Links Very-long-chain (3R)-3-hydroxyacyl-[acyl-carrier protein] and Very-long-chain trans-2-enoyl-[acyl-carrier protein]. Very-long-chain (3R)-3-hydroxyacyl-[acyl-carrier protein] <=> Very-long-chain trans-2-enoyl-[acyl-carrier protein] + H2O (R13264, EC 4.2.1.-). Catalysed by meromycolic acid (3R)-3-hydroxyacyl-[acyl-carrier protein] dehydratase HadA: Mspyr1_45390; meromycolic acid (3R)-3-hydroxyacyl-[acyl-carrier protein] dehydratase HadB: Mspyr1_45380.
  Links Very-long-chain acyl-[acyl-carrier protein] and Very-long-chain trans-2-enoyl-[acyl-carrier protein]. Very-long-chain acyl-[acyl-carrier protein] + NAD+ <=> Very-long-chain trans-2-enoyl-[acyl-carrier protein] + NADH + H+ (R13265, EC 1.3.1.118). Catalysed by meromycolic acid enoyl-[acyl-carrier protein] reductase: Mspyr1_30030.
  Meromycolic acid <=> Meromycoloyl-[acp Pks13]. ATP + Meromycolic acid + Acyl-carrier protein <=> AMP + Diphosphate + Meromycoloyl-[acp Pks13] (R13274, EC 6.2.1.-). Catalysed by fatty acyl-AMP ligase FadD32: Mspyr1_50190.
  Trehalose mycolic-beta-ketoester <=> Trehalose monomycolate. Trehalose monomycolate + NADP+ <=> Trehalose mycolic-beta-ketoester + NADPH + H+ (R13276). Catalysed by mycolic acid reductase: Mspyr1_19740.
  Trehalose monomycolate <=> Trehalose dimycolate + alpha,alpha-Trehalose. 2 Trehalose monomycolate <=> alpha,alpha-Trehalose + Trehalose dimycolate (R13277, EC 2.3.1.122). Catalysed by diacylglycerol O-acyltransferase / trehalose O-mycolyltransferase / mycolyltransferase Ag85: Mspyr1_25670, Mspyr1_26640, Mspyr1_38580, Mspyr1_45660, Mspyr1_50230, Mspyr1_54460.
  Trehalose dimycolate <=> Mycolic acid. Trehalose dimycolate + H2O <=> Mycolic acid + Trehalose monomycolate (R13279). Catalysed by trehalose dimycolate hydrolase: Mspyr1_43830.
  UDP-glucose <=> D-Glucose 1-phosphate. UTP + D-Glucose 1-phosphate <=> Diphosphate + UDP-glucose (R00289, EC 2.7.7.9). Catalysed by UTP--glucose-1-phosphate uridylyltransferase: Mspyr1_12980.
  UDP-glucose <=> Amylose. UDP-glucose + Amylose <=> UDP + Amylose (R00292, EC 2.4.1.11). Catalysed by glycogen synthase: Mspyr1_27860, Mspyr1_36080.
  D-Fructose <=> D-Fructose 6-phosphate. ATP + D-Fructose <=> ADP + D-Fructose 6-phosphate (R00760, EC 2.7.1.4). Catalysed by fructokinase: Mspyr1_12270.
  Sucrose <=> D-Fructose. Sucrose + H2O <=> D-Fructose + D-Glucose (R00801, EC 3.2.1.20). Catalysed by alpha-glucosidase: Mspyr1_31920.
  UDP-glucose <=> alpha,alpha'-Trehalose 6-phosphate. UDP-glucose + alpha-D-Glucose 6-phosphate <=> UDP + alpha,alpha'-Trehalose 6-phosphate (R02737, EC 2.4.1.15). Catalysed by trehalose 6-phosphate synthase: Mspyr1_09500.
  alpha,alpha'-Trehalose 6-phosphate <=> alpha,alpha-Trehalose. alpha,alpha'-Trehalose 6-phosphate + H2O <=> alpha,alpha-Trehalose + Orthophosphate (R02778, EC 3.1.3.12). Catalysed by trehalose 6-phosphate phosphatase: Mspyr1_47090.
  Prephytoene diphosphate <=> all-trans-Phytoene + Diphosphate (R07270, EC 2.5.1.32). Catalysed by 15-cis-phytoene synthase: Mspyr1_12470.
  Enzyme N6-(dihydrolipoyl)lysine + NAD+ <=> Enzyme N6-(lipoyl)lysine + NADH + H+ (R07618, EC 1.8.1.4). Catalysed by dihydrolipoyl dehydrogenase: Mspyr1_06690.
  Long-chain acyl-[acyl-carrier protein] + NAD+ <=> Long-chain trans-2-enoyl-[acyl-carrier protein] + NADH + H+ (R13261, EC 1.3.1.118). Catalysed by meromycolic acid enoyl-[acyl-carrier protein] reductase: Mspyr1_30030.

Other genes on the map
  Mspyr1_50180: mycolic acid condensase [K12437]

This pathway is Biosynthesis of secondary metabolites - Mycolicibacterium gilvum Spyr1.
KEGG pathway msp01110

Modules complete in this genome
  Valine/isoleucine biosynthesis, pyruvate => valine / 2-oxobutanoate => isoleucine (M00019)
  Shikimate pathway, phosphoenolpyruvate + erythrose-4P => chorismate (M00022)
  C10-C20 isoprenoid biosynthesis, bacteria (M00364)
  C10-C20 isoprenoid biosynthesis, archaea (M00365)
  Histidine biosynthesis, PRPP => histidine (M00026)
  Glyoxylate cycle (M00012)
  Pantothenate biosynthesis, valine/L-aspartate => pantothenate (M00119)
  Threonine biosynthesis, aspartate => homoserine => threonine (M00018)
  C5 isoprenoid biosynthesis, non-mevalonate pathway (M00096)
  Lycopene biosynthesis, geranylgeranyl-PP => lycopene (M00097)
  Leucine biosynthesis, 2-oxoisovalerate => 2-oxoisocaproate (M00432)
  Siroheme biosynthesis, glutamyl-tRNA => siroheme (M00846)
  dTDP-L-Rha biosynthesis, Glc-1P => dTDP-L-Rha (M00793)
  Ergothioneine biosynthesis, bacteria, histidine => ergothioneine (M01062)
  Ornithine-ammonia cycle (M00978)
